BiGGr 562_54942: Glutamate metabolism
Organism: Escherichia coli (genome 562.54942)
4 reactions and 6 genes.
The model file names no subsystems; reactions are grouped by the subsystem or pathway that their identifiers have in BiGG, VMH, KEGG or MetaCyc, so a group may be only a fragment of its pathway.

1. glutaminase (GLUNpp), EC 1.4.1.13, 1.4.7.1, 3.5.1.2
   L-glutamine + H2O -> L-glutamate(1-) + ammonium  (periplasm)
   Genes: ECAGCDON_02872

2. Glutamate Decarboxylase (GLUDC), EC 4.1.1.15
   L-glutamate(1-) + hydron -> gamma-aminobutyric acid + CO2  (cytosol)
   Genes: ECAGCDON_03429 or ECAGCDON_01404

3. glutamate synthase (NADPH) (GLUSy), EC 1.4.1.13
   2-oxoglutarate(2-) + L-glutamine + hydron + NADPH(4-) -> 2 L-glutamate(1-) + NADP(3-)  (cytosol)
   Genes: ECAGCDON_03120 and ECAGCDON_03119

4. glutamine synthetase (GLNS), EC 6.3.1.2
   ATP(4-) + L-glutamate(1-) + ammonium -> ADP(3-) + L-glutamine + hydron + phosphate  (cytosol)
   Genes: ECAGCDON_03787

Genes: ECAGCDON_03429, ECAGCDON_01404, ECAGCDON_02872, ECAGCDON_03120, ECAGCDON_03119, ECAGCDON_03787